A KEGG organism pathway
Organism: Streptococcus pneumoniae INV104 (serotype 1) (Prokaryotes > Bacteria > Bacilli > Streptococcus)
Derived from the reference map by orthology, which does not show that the pathway is active here.

[Reactions]
* 1-Hydroxymethylnaphthalene => 1-Naphthaldehyde. 1-Hydroxymethylnaphthalene + NAD+ <=> 1-Naphthaldehyde + NADH + H+ (R06917, EC 1.1.1.1). Catalysed by acetaldehyde dehydrogenase / alcohol dehydrogenase: adhE (INV104_17440); alcohol dehydrogenase, propanol-preferring: adhP (INV104_02420).
* (2-Naphthyl)methanol => 2-Naphthaldehyde. (2-Naphthyl)methanol + NAD+ <=> 2-Naphthaldehyde + NADH + H+ (R06927, EC 1.1.1.1). Catalysed by acetaldehyde dehydrogenase / alcohol dehydrogenase: adhE; alcohol dehydrogenase, propanol-preferring: adhP.

Name of this pathway: Naphthalene degradation - Streptococcus pneumoniae INV104 (serotype 1)
KEGG pathway sni00626
Class: Metabolism > Xenobiotics biodegradation and metabolism
